One subsystem of filtered-Reactions.tbl (DriesClose/Validation-PaRMMoSaHN), a genome-scale metabolic model of an organism or community that the file does not name: 22 reactions and 2 genes.

- CoA + 3-Oxoadipyl-CoA => Acetyl-CoA + Succinyl-CoA in the cytosol. Succinyl-CoA:acetyl-CoA C-acyltransferase (EC 2.3.1.9, 2.3.1.16), encoded by MAHDIM_08525 or MAHDIM_10125.
- Acetyl-CoA + Propionyl-CoA <=> CoA + 2-Methylacetoacetyl-CoA in the cytosol. acetyl-CoA:propanoyl-CoA 2-C-acetyltransferase (EC 2.3.1.9, 2.3.1.16), encoded by MAHDIM_08525 or MAHDIM_10125.
- Acetyl-CoA + Butyryl-CoA <=> CoA + 3-Oxohexanoyl-CoA in the cytosol. butanoyl-CoA:acetyl-CoA C-butanoyltransferase (EC 2.3.1.9, 2.3.1.16), encoded by MAHDIM_08525 or MAHDIM_10125.
- Acetyl-CoA + Octanoyl-CoA <=> CoA + 3-Oxodecanoyl-CoA in the cytosol. Octanoyl-CoA:acetyl-CoA C-acyltransferase (EC 2.3.1.9, 2.3.1.16), encoded by MAHDIM_08525 or MAHDIM_10125.
- Acetyl-CoA + Myristoyl-CoA <=> CoA + 3-Oxopalmitoyl-CoA in the cytosol. myristoyl-CoA:acetylCoA C-myristoyltransferase (EC 2.3.1.9, 2.3.1.16), encoded by MAHDIM_08525 or MAHDIM_10125.
- Acetyl-CoA + Decanoyl-CoA <=> CoA + 3-Oxododecanoyl-CoA in the cytosol. Decanoyl-CoA:acetyl-CoA C-acyltransferase (EC 2.3.1.9, 2.3.1.16), encoded by MAHDIM_08525 or MAHDIM_10125.
- Acetyl-CoA + Hexanoyl-CoA <=> CoA + 3-Oxooctanoyl-CoA in the cytosol. Hexanoyl-CoA:acetyl-CoA C-acyltransferase (EC 2.3.1.9, 2.3.1.16), encoded by MAHDIM_08525 or MAHDIM_10125.
- CoA + Benzoyl acetyl-CoA <=> H+ + Acetyl-CoA + Benzoyl-CoA in the cytosol. rxn03796 (EC 2.3.1.9, 2.3.1.16), encoded by MAHDIM_08525 or MAHDIM_10125.
- Acetyl-CoA + Acyl-CoA <=> CoA + 3-Oxoacyl-CoA in the cytosol. Acyl-CoA:acetyl-CoA C-acyltransferase (EC 2.3.1.9, 2.3.1.16), encoded by MAHDIM_08525 or MAHDIM_10125.
- Acetyl-CoA + Lauroyl-CoA <=> CoA + 3-Oxotetradecanoyl-CoA in the cytosol. Lauroyl-CoA:acetyl-CoA C-acyltransferase (EC 2.3.1.9, 2.3.1.16), encoded by MAHDIM_08525 or MAHDIM_10125.
- Acetyl-CoA + OPC6-CoA <=> CoA + 3-Oxo-OPC8-CoA in the cytosol. rxn07681 (EC 2.3.1.9, 2.3.1.16), encoded by MAHDIM_08525 or MAHDIM_10125.
- Acetyl-CoA + OPC4-CoA <=> CoA + 3-Oxo-OPC6-CoA in the cytosol. rxn07685 (EC 2.3.1.9, 2.3.1.16), encoded by MAHDIM_08525 or MAHDIM_10125.
- Acetyl-CoA + (+)-7-Isojasmonic acid CoA <=> CoA + 3-Oxo-OPC4-CoA in the cytosol. rxn07689 (EC 2.3.1.9, 2.3.1.16), encoded by MAHDIM_08525 or MAHDIM_10125.
- Acetyl-CoA + (4Z,7Z,10Z,13Z,16Z,19Z)-Docosahexaenoyl-CoA <=> CoA + (6Z,9Z,12Z,15Z,18Z,21Z)-3-Oxotetracosahexa-6,9,12,15,18,21-enoyl-CoA in the cytosol. rxn07727 (EC 2.3.1.9, 2.3.1.16), encoded by MAHDIM_08525 or MAHDIM_10125.
- Acetyl-CoA + (4Z,7Z,10Z,13Z,16Z)-Docosapentaenoyl-CoA <=> CoA + (6Z,9Z,12Z,15Z,18Z)-3-Oxotetracosapenta-6,9,12,15,18-enoyl-CoA in the cytosol. rxn07743 (EC 2.3.1.9, 2.3.1.16), encoded by MAHDIM_08525 or MAHDIM_10125.
- CoA + 7-Methyl-3-oxo-6-octenoyl-CoA <=> Acetyl-CoA + 5-Methylhex-4-enoyl-CoA in the cytosol. 7-methyl-3-oxo-6-octenoyl-CoA:acetyl-CoA C-acyltransferase (EC 2.3.1.9, 2.3.1.16), encoded by MAHDIM_08525 or MAHDIM_10125.
- CoA + 5-Methyl-3-oxo-4-hexenoyl-CoA <=> H+ + Acetyl-CoA + Dimethylacryloyl-CoA in the cytosol. 3-methylcrotonyl-CoA:acetyl-CoA C-acyltransferase (EC 2.3.1.9, 2.3.1.16), encoded by MAHDIM_08525 or MAHDIM_10125.
- CoA + 3-Oxostearoyl-CoA => H+ + Acetyl-CoA + Palmitoyl-CoA in the cytosol. 3-ketoacyl-CoA thiolase (EC 2.3.1.9, 2.3.1.16), encoded by MAHDIM_08525 or MAHDIM_10125.
- Propionyl-CoA + Choloyl-CoA <=> CoA + 3alpha,7alpha,12alpha-Trihydroxy-5beta-24-oxocholestanoyl-CoA in the cytosol. 3alpha,7alpha,12alpha-trihydroxy-5beta-cholanoyl-CoA:propanoyl-CoA C-acyltransferase (EC 2.3.1.176, 2.3.1.154), encoded by MAHDIM_08525 or MAHDIM_10125.
- CoA + 3alpha,7alpha-Dihydroxy-5beta-24-oxocholestanoyl-CoA => Propionyl-CoA + Chenodeoxyglycocholoyl-CoA in the cytosol. acetyl-CoA C-acyltransferase, putative / 3-ketoacyl-CoA thiolase, putative (EC 2.3.1.9, 2.3.1.16), encoded by MAHDIM_08525 or MAHDIM_10125.
- Propionyl-CoA + 4,8,12-Trimethyltridecanoyl-CoA <=> CoA + 3-Oxopristanoyl-CoA in the cytosol. 4,8,12-Trimethyltridecanoyl-CoA:propanoyl-CoA C2-4,8,12-trimethyltridecanoyltransferase (EC 2.3.1.176, 2.3.1.154), encoded by MAHDIM_08525 or MAHDIM_10125.
- Propionyl-CoA + Chenodeoxycholoyl-CoA <=> CoA + 3alpha,7alpha-Dihydroxy-5beta-24-oxocholestanoyl-CoA in the cytosol. Propanoyl-CoA:acetyl-CoA C-acyltransferase (EC 2.3.1.176, 2.3.1.154), encoded by MAHDIM_08525 or MAHDIM_10125.

Genes: MAHDIM_08525, MAHDIM_10125

Subsystem: cholesterol degradation to androstenedione II (cholesterol dehydrogenase)